Pathway: Biosynthesis of cofactors - Planktothrix rubescens (part 1 of 2)
KEGG pathway prun01240
Organism: Planktothrix rubescens (Prokaryotes > Bacteria > Cyanobacteriota > Planktothrix)
Genes are placed on KEGG's reference pathway by orthology. The organism may not use every step.
Class: Pathway map

Heme biosynthesis, plants and bacteria, glutamate => heme (module M00121, complete in this genome):
1) L-Glutamate => L-Glutamyl-tRNA(Glu). tRNA(Glu) + L-Glutamate + ATP <=> L-Glutamyl-tRNA(Glu) + Diphosphate + AMP (R05578, EC 6.1.1.17). Catalysed by glutamyl-tRNA synthetase: gltX (PCC7821_03729).
2) L-Glutamyl-tRNA(Glu) => (S)-4-Amino-5-oxopentanoate. L-Glutamyl-tRNA(Glu) + NADPH + H+ <=> (S)-4-Amino-5-oxopentanoate + tRNA(Glu) + NADP+ (R04109, EC 1.2.1.70). Catalysed by glutamyl-tRNA reductase: hemA (PCC7821_01662).
3) (S)-4-Amino-5-oxopentanoate => 5-Aminolevulinate. 5-Aminolevulinate <=> (S)-4-Amino-5-oxopentanoate (R02272, EC 5.4.3.8). Catalysed by glutamate-1-semialdehyde 2,1-aminomutase: hemL (PCC7821_01818).
4) 5-Aminolevulinate => Porphobilinogen. 2 5-Aminolevulinate <=> Porphobilinogen + 2 H2O (R00036, EC 4.2.1.24). Catalysed by porphobilinogen synthase: hemB (PCC7821_01579).
5) Porphobilinogen => Hydroxymethylbilane. 4 Porphobilinogen + H2O <=> Hydroxymethylbilane + 4 Ammonia (R00084, EC 2.5.1.61). Catalysed by hydroxymethylbilane synthase: hemC (PCC7821_00076).
6) Hydroxymethylbilane => Uroporphyrinogen III. Hydroxymethylbilane <=> Uroporphyrinogen III + H2O (R03165, EC 4.2.1.75). Catalysed by uroporphyrinogen III methyltransferase / synthase: cobA (PCC7821_01740).
7) Uroporphyrinogen III => Coproporphyrinogen III. Uroporphyrinogen III <=> Coproporphyrinogen III + 4 CO2 (R03197, EC 4.1.1.37). Catalysed by uroporphyrinogen decarboxylase: hemE (PCC7821_03257).
8) Coproporphyrinogen III => Protoporphyrinogen IX. Coproporphyrinogen III + Oxygen <=> Protoporphyrinogen IX + 2 CO2 + 2 H2O (R03220, EC 1.3.3.3). Catalysed by coproporphyrinogen III oxidase: hemF (PCC7821_02594). Alternatively: Coproporphyrinogen III + 2 S-Adenosyl-L-methionine <=> Protoporphyrinogen IX + 2 CO2 + 2 L-Methionine + 2 5'-Deoxyadenosine (R06895, EC 1.3.98.3). Catalysed by oxygen-independent coproporphyrinogen III oxidase: hemN (PCC7821_03582).
9) Protoporphyrinogen IX => Protoporphyrin. Protoporphyrinogen IX + 3 Acceptor <=> Protoporphyrin + 3 Reduced acceptor (R12605, EC 1.3.99.-). Catalysed by protoporphyrinogen IX oxidase: PCC7821_03581.
10) Protoporphyrin => Heme. Protoporphyrin + Fe2+ <=> Heme + 2 H+ (R00310, EC 4.98.1.1). Catalysed by protoporphyrin/coproporphyrin ferrochelatase: PCC7821_00474, hemH (PCC7821_03763).

Phylloquinone biosynthesis, chorismate (+ phytyl-PP) => phylloquinol (module M00932, complete in this genome):
1) Chorismate <=> Isochorismate (R01717, EC 5.4.4.2). Catalysed by menaquinone-specific isochorismate synthase: pchA (PCC7821_02073).
2) Isochorismate => 2-Succinyl-5-enolpyruvyl-6-hydroxy-3-cyclohexene-1-carboxylate. Isochorismate + 2-Oxoglutarate <=> 2-Succinyl-5-enolpyruvyl-6-hydroxy-3-cyclohexene-1-carboxylate + CO2 (R08165, EC 2.2.1.9). Catalysed by 2-succinyl-5-enolpyruvyl-6-hydroxy-3-cyclohexene-1-carboxylate synthase: menD (PCC7821_04139).
3) 2-Succinyl-5-enolpyruvyl-6-hydroxy-3-cyclohexene-1-carboxylate => (1R,6R)-6-Hydroxy-2-succinylcyclohexa-2,4-diene-1-carboxylate. 2-Succinyl-5-enolpyruvyl-6-hydroxy-3-cyclohexene-1-carboxylate <=> (1R,6R)-6-Hydroxy-2-succinylcyclohexa-2,4-diene-1-carboxylate + Pyruvate (R08166, EC 4.2.99.20). Catalysed by 2-succinyl-6-hydroxy-2,4-cyclohexadiene-1-carboxylate synthase: menH (PCC7821_00643).
4) (1R,6R)-6-Hydroxy-2-succinylcyclohexa-2,4-diene-1-carboxylate => 2-Succinylbenzoate. 2-Succinylbenzoate + H2O <=> (1R,6R)-6-Hydroxy-2-succinylcyclohexa-2,4-diene-1-carboxylate (R04031, EC 4.2.1.113). Catalysed by o-succinylbenzoate synthase: menC (PCC7821_00642).
5) 2-Succinylbenzoate => 2-Succinylbenzoyl-CoA. ATP + 2-Succinylbenzoate + CoA <=> AMP + Diphosphate + 2-Succinylbenzoyl-CoA (R04030, EC 6.2.1.26). Catalysed by o-succinylbenzoate---CoA ligase: menE (PCC7821_02069).
6) 2-Succinylbenzoyl-CoA => 1,4-Dihydroxy-2-naphthoyl-CoA. 2-Succinylbenzoyl-CoA <=> 1,4-Dihydroxy-2-naphthoyl-CoA + H2O (R07263, EC 4.1.3.36). Catalysed by naphthoate synthase: menB (PCC7821_04715).
7) 1,4-Dihydroxy-2-naphthoyl-CoA => 1,4-Dihydroxy-2-naphthoate. 1,4-Dihydroxy-2-naphthoyl-CoA + H2O <=> 1,4-Dihydroxy-2-naphthoate + CoA (R07262, EC 3.1.2.28). Catalysed by 1,4-dihydroxy-2-naphthoyl-CoA hydrolase: PCC7821_01227.
8) 1,4-Dihydroxy-2-naphthoate => 2-Carboxy-1,4-naphthoquinone. Reaction R12254. No gene is listed for this step.
9) 2-Carboxy-1,4-naphthoquinone + Phytyl diphosphate => 2-Phytyl-1,4-naphthoquinone. Phytyl diphosphate + 2-Carboxy-1,4-naphthoquinone <=> 2-Phytyl-1,4-naphthoquinone + Diphosphate + CO2 (R12255, EC 2.5.1.130). Catalysed by 2-carboxy-1,4-naphthoquinone phytyltransferase: menA (PCC7821_02071).
10) 2-Phytyl-1,4-naphthoquinone => Demethylphylloquinol. 2-Phytyl-1,4-naphthoquinone + NADPH + H+ <=> Demethylphylloquinol + NADP+ (R11061, EC 1.6.5.12). Catalysed by demethylphylloquinone reductase: ndbB (PCC7821_02333).
11) Demethylphylloquinol => Phylloquinol. Demethylphylloquinol + S-Adenosyl-L-methionine <=> Phylloquinol + S-Adenosyl-L-homocysteine (R04994, EC 2.1.1.329). Catalysed by demethylphylloquinol methyltransferase: menG (PCC7821_01850).

Pyrimidine ribonucleotide biosynthesis, UMP => UDP/UTP,CDP/CTP (module M00052, complete in this genome):
1) UMP <=> UDP. ATP + UMP <=> ADP + UDP (R00158, EC 2.7.4.22). Catalysed by uridylate kinase: pyrH (PCC7821_03512).
2) UDP <=> UTP. ATP + UDP <=> ADP + UTP (R00156, EC 2.7.4.6). Catalysed by nucleoside-diphosphate kinase: ndk (PCC7821_03528).
3) UTP => CTP. ATP + UTP + Ammonia <=> ADP + Orthophosphate + CTP (R00571, EC 6.3.4.2). Catalysed by CTP synthase: pyrG (PCC7821_02668). Alternatively: ATP + UTP + L-Glutamine + H2O <=> ADP + Orthophosphate + CTP + L-Glutamate (R00573, EC 6.3.4.2). Catalysed by CTP synthase: pyrG.
4) CTP <=> CDP. ATP + CDP <=> ADP + CTP (R00570, EC 2.7.4.6). Catalysed by nucleoside-diphosphate kinase: ndk.

NAD biosynthesis, aspartate => quinolinate => NAD (module M00115, complete in this genome):
1) L-Aspartate => Iminoaspartate. L-Aspartate + Oxygen <=> Iminoaspartate + Hydrogen peroxide (R00481, EC 1.4.3.16). Catalysed by L-aspartate oxidase: nadB (PCC7821_02891).
2) Iminoaspartate => Quinolinate. Quinolinate + 2 H2O + Orthophosphate <=> Iminoaspartate + Glycerone phosphate (R04292, EC 2.5.1.72). Catalysed by quinolinate synthase: nadA (PCC7821_00839).
3) Quinolinate => Nicotinate D-ribonucleotide. Nicotinate D-ribonucleotide + Diphosphate + CO2 <=> Quinolinate + 5-Phospho-alpha-D-ribose 1-diphosphate (R03348, EC 2.4.2.19). Catalysed by nicotinate-nucleotide pyrophosphorylase (carboxylating): nadC (PCC7821_04082).
4) Nicotinate D-ribonucleotide => Deamino-NAD+. ATP + Nicotinate D-ribonucleotide <=> Diphosphate + Deamino-NAD+ (R03005, EC 2.7.7.18). Catalysed by nicotinate-nucleotide adenylyltransferase: nadD (PCC7821_04566).
5) Deamino-NAD+ => NAD+. ATP + Deamino-NAD+ + L-Glutamine + H2O <=> AMP + Diphosphate + NAD+ + L-Glutamate (R00257, EC 6.3.5.1). Catalysed by NAD+ synthase (glutamine-hydrolysing): nadE2 (PCC7821_01368).

Molybdenum cofactor biosynthesis, GTP => molybdenum cofactor (module M00880, complete in this genome):
1) GTP => (8S)-3',8-Cyclo-7,8-dihydroguanosine 5'-triphosphate. GTP + S-Adenosyl-L-methionine + Reduced acceptor <=> (8S)-3',8-Cyclo-7,8-dihydroguanosine 5'-triphosphate + 5'-Deoxyadenosine + L-Methionine + Acceptor (R09394, EC 4.1.99.22). Catalysed by GTP 3',8-cyclase: moaA (PCC7821_01308).
2) (8S)-3',8-Cyclo-7,8-dihydroguanosine 5'-triphosphate => Precursor Z. (8S)-3',8-Cyclo-7,8-dihydroguanosine 5'-triphosphate + H2O <=> Precursor Z + Diphosphate (R11372, EC 4.6.1.17). Catalysed by cyclic pyranopterin monophosphate synthase: moaC (PCC7821_01704).
3) Precursor Z => Molybdopterin. Precursor Z + 2 Thiocarboxy-[sulfur-carrier protein] <=> Molybdopterin + 2 Sulfur-carrier protein (R09395, EC 2.8.1.12). Catalysed by molybdopterin synthase catalytic subunit: moaE (PCC7821_03961).
4) Molybdopterin => Adenylated molybdopterin. ATP + Molybdopterin <=> Diphosphate + Adenylated molybdopterin (R09726, EC 2.7.7.75). Catalysed by molybdopterin adenylyltransferase: moaB (PCC7821_04703).
5) Adenylated molybdopterin => Molybdoenzyme molybdenum cofactor. Adenylated molybdopterin + Molybdate <=> Molybdoenzyme molybdenum cofactor + AMP + H2O (R09735, EC 2.10.1.1). Catalysed by molybdopterin molybdotransferase: moeA (PCC7821_03000).

Biotin biosynthesis, BioU pathway, pimeloyl-ACP/CoA => biotin (module M00950, complete in this genome):
1) Pimeloyl-[acyl-carrier protein] => 8-Amino-7-oxononanoate. Pimeloyl-[acyl-carrier protein] + L-Alanine <=> 8-Amino-7-oxononanoate + Acyl-carrier protein + CO2 (R10124, EC 2.3.1.47). Catalysed by 8-amino-7-oxononanoate synthase: bioF (PCC7821_02542).
2) New starting compound: Pimeloyl-CoA => 8-Amino-7-oxononanoate. Pimeloyl-CoA + L-Alanine <=> 8-Amino-7-oxononanoate + CoA + CO2 (R03210, EC 2.3.1.47). Catalysed by 8-amino-7-oxononanoate synthase: bioF.
3) 8-Amino-7-oxononanoate => 8-Amino-7-(carboxyamino)nonanoate. 8-Amino-7-oxononanoate + Protein lysine + CO2 <=> 8-Amino-7-(carboxyamino)nonanoate + [Protein]-(S)-2-amino-6-oxohexanoate (R12935, EC 2.6.1.121). Catalysed by 8-amino-7-oxononanoate carboxylating dehydrogenase: PCC7821_01421.
4) 8-Amino-7-(carboxyamino)nonanoate => Dethiobiotin. 8-Amino-7-(carboxyamino)nonanoate + ATP <=> Dethiobiotin + ADP + Orthophosphate (R12934, EC 6.3.3.3). Catalysed by dethiobiotin synthetase: bioD (PCC7821_00798).
5) Dethiobiotin => Biotin. Dethiobiotin + Sulfur donor + 2 S-Adenosyl-L-methionine + 2 e- + 2 H+ <=> Biotin + 2 L-Methionine + 2 5'-Deoxyadenosine (R01078, EC 2.8.1.6). Catalysed by biotin synthase: bioB (PCC7821_02086).

Adenine ribonucleotide biosynthesis, IMP => ADP,ATP (module M00049, complete in this genome):
1) IMP => N6-(1,2-Dicarboxyethyl)-AMP. GTP + IMP + L-Aspartate <=> GDP + Orthophosphate + N6-(1,2-Dicarboxyethyl)-AMP (R01135, EC 6.3.4.4). Catalysed by adenylosuccinate synthase: purA (PCC7821_01397).
2) N6-(1,2-Dicarboxyethyl)-AMP => AMP. N6-(1,2-Dicarboxyethyl)-AMP <=> Fumarate + AMP (R01083, EC 4.3.2.2). Catalysed by adenylosuccinate lyase: purB (PCC7821_03164).
3) AMP => ADP. ATP + AMP <=> 2 ADP (R00127, EC 2.7.4.3). Catalysed by adenylate kinase: adk2 (PCC7821_00748), adk1 (PCC7821_02232).
4) ADP => ATP. ATP + NDP <=> ADP + Nucleoside triphosphate (R00331, EC 2.7.4.6). Catalysed by nucleoside-diphosphate kinase: ndk.

Lipoic acid biosynthesis, plants and bacteria, octanoyl-ACP => dihydrolipoyl-E2/H (module M00881, complete in this genome):
1) Octanoyl-[acp] => [Lipoyl-carrier protein E2]-N6-octanoyl-L-lysine. Octanoyl-[acp] + Lipoyl-carrier protein E2 <=> [Lipoyl-carrier protein E2]-N6-octanoyl-L-lysine + Acyl-carrier protein (R12427, EC 2.3.1.181). Catalysed by lipoyl(octanoyl) transferase: lipB (PCC7821_00563).
2) [Lipoyl-carrier protein E2]-N6-octanoyl-L-lysine => Enzyme N6-(dihydrolipoyl)lysine. [Lipoyl-carrier protein E2]-N6-octanoyl-L-lysine + [Fe-S] cluster scaffold protein carrying a [4Fe-4S]2+ cluster + 2 S-Adenosyl-L-methionine + 2 Reduced [2Fe-2S] ferredoxin + 8 H+ <=> Enzyme N6-(dihydrolipoyl)lysine + [Fe-S] cluster scaffold protein + 2 Hydrogen sulfide + 4 Fe2+ + 2 L-Methionine + 2 5'-Deoxyadenosine + 2 Oxidized [2Fe-2S] ferredoxin (R12423, EC 2.8.1.8). Catalysed by lipoyl synthase: lipA1 (PCC7821_01132), lipA2 (PCC7821_04367).
3) From the substrate of step 1: Octanoyl-[acp] => [Glycine cleavage system H]-N6-octanoyl-L-lysine. Octanoyl-[acp] + Glycine cleavage system H <=> [Glycine cleavage system H]-N6-octanoyl-L-lysine + Acyl-carrier protein (R12428, EC 2.3.1.181). Catalysed by lipoyl(octanoyl) transferase: lipB.
4) [Glycine cleavage system H]-N6-octanoyl-L-lysine => Dihydrolipoylprotein. [Glycine cleavage system H]-N6-octanoyl-L-lysine + [Fe-S] cluster scaffold protein carrying a [4Fe-4S]2+ cluster + 2 S-Adenosyl-L-methionine + 2 Reduced [2Fe-2S] ferredoxin + 8 H+ <=> Dihydrolipoylprotein + [Fe-S] cluster scaffold protein + 2 Hydrogen sulfide + 4 Fe2+ + 2 L-Methionine + 2 5'-Deoxyadenosine + 2 Oxidized [2Fe-2S] ferredoxin (R12424, EC 2.8.1.8). Catalysed by lipoyl synthase: lipA1, lipA2.

Coenzyme A biosynthesis, pantothenate => CoA (module M00120, complete in this genome):
1) Pantothenate => D-4'-Phosphopantothenate. ATP + Pantothenate <=> ADP + D-4'-Phosphopantothenate (R03018, EC 2.7.1.33). Catalysed by type III pantothenate kinase: coaX (PCC7821_03644).
2) D-4'-Phosphopantothenate => (R)-4'-Phosphopantothenoyl-L-cysteine. Reaction R04230 or R04231. No gene is listed for this step.
3) (R)-4'-Phosphopantothenoyl-L-cysteine => Pantetheine 4'-phosphate. Reaction R03269. No gene is listed for this step.
4) Pantetheine 4'-phosphate => Dephospho-CoA. ATP + Pantetheine 4'-phosphate <=> Diphosphate + Dephospho-CoA (R03035, EC 2.7.7.3). Catalysed by pantetheine-phosphate adenylyltransferase: coaD (PCC7821_01459).
5) Dephospho-CoA => CoA. ATP + Dephospho-CoA <=> ADP + CoA (R00130, EC 2.7.1.24). Catalysed by dephospho-CoA kinase: coaE (PCC7821_02965).

Cobalamin biosynthesis, anaerobic, uroporphyrinogen III => sirohydrochlorin => cobyrinate a,c-diamide (module M00924, partly present):
1) Uroporphyrinogen III => Precorrin 2. 2 S-Adenosyl-L-methionine + Uroporphyrinogen III <=> 2 S-Adenosyl-L-homocysteine + Precorrin 2 (R03194, EC 2.1.1.107). Catalysed by uroporphyrin-III C-methyltransferase: cobA (PCC7821_01606); uroporphyrinogen III methyltransferase / synthase: cobA.
2) Precorrin 2 => Sirohydrochlorin. Reaction R03947. No gene is listed for this step.
3) Sirohydrochlorin => Cobalt-sirohydrochlorin. Sirohydrochlorin + Cobalt ion <=> Cobalt-sirohydrochlorin + 2 H+ (R05807, EC 4.99.1.3). Catalysed by sirohydrochlorin cobaltochelatase: PCC7821_01557.
4) Cobalt-sirohydrochlorin => Cobalt-factor III. Cobalt-sirohydrochlorin + S-Adenosyl-L-methionine <=> Cobalt-factor III + S-Adenosyl-L-homocysteine (R05808, EC 2.1.1.151). Catalysed by precorrin-2/cobalt-factor-2 C20-methyltransferase: cobI (PCC7821_03839).
5) Cobalt-factor III => Cobalt-precorrin 4. S-Adenosyl-L-methionine + Cobalt-factor III + Reduced acceptor <=> S-Adenosyl-L-homocysteine + Cobalt-precorrin 4 + Acceptor (R11580, EC 2.1.1.272). Catalysed by cobalt-precorrin 5A hydrolase / cobalt-factor III methyltransferase / precorrin-3B C17-methyltransferase: cobJ (PCC7821_03838).
6) Cobalt-precorrin 4 => Cobalt-precorrin 5A. Cobalt-precorrin 4 + S-Adenosyl-L-methionine <=> Cobalt-precorrin 5A + S-Adenosyl-L-homocysteine (R05810, EC 2.1.1.271). Catalysed by precorrin-4/cobalt-precorrin-4 C11-methyltransferase: cbiF (PCC7821_03415).
7) Cobalt-precorrin 5A => Cobalt-precorrin 5B. Cobalt-precorrin 5A + H2O <=> Cobalt-precorrin 5B + Acetaldehyde (R07772, EC 3.7.1.12). Catalysed by cobalt-precorrin 5A hydrolase / cobalt-factor III methyltransferase / precorrin-3B C17-methyltransferase: cobJ.
8) Cobalt-precorrin 5B => Cobalt-precorrin 6. Cobalt-precorrin 5B + S-Adenosyl-L-methionine <=> Cobalt-precorrin 6 + S-Adenosyl-L-homocysteine (R07773, EC 2.1.1.195). Catalysed by cobalt-precorrin-5B (C1)-methyltransferase: cbiD (PCC7821_04584).
9) Cobalt-precorrin 6 => Cobalt-dihydro-precorrin 6. Cobalt-precorrin 6 + NADH + H+ <=> Cobalt-dihydro-precorrin 6 + NAD+ (R05812, EC 1.3.1.106). Catalysed by precorrin-6A/cobalt-precorrin-6A reductase: cobK (PCC7821_03843).
10) Cobalt-dihydro-precorrin 6 => Cobalt-precorrin 7. Cobalt-dihydro-precorrin 6 + S-Adenosyl-L-methionine <=> Cobalt-precorrin 7 + S-Adenosyl-L-homocysteine + CO2 (R07774, EC 2.1.1.196). Catalysed by precorrin-6B C5,15-methyltransferase / cobalt-precorrin-6B C5,C15-methyltransferase: cbiET (PCC7821_01471), cobL (PCC7821_03842); cobalt-precorrin-6B (C15)-methyltransferase: cbiT (PCC7821_04225).
11) Cobalt-precorrin 7 => Cobalt-precorrin 8. Cobalt-precorrin 7 + S-Adenosyl-L-methionine <=> Cobalt-precorrin 8 + S-Adenosyl-L-homocysteine (R07775, EC 2.1.1.289). Catalysed by precorrin-6B C5,15-methyltransferase / cobalt-precorrin-6B C5,C15-methyltransferase: cbiET, cobL.
12) Cobalt-precorrin 8 <=> Cobyrinate (R05814, EC 5.4.99.60). Catalysed by precorrin-8X/cobalt-precorrin-8 methylmutase: cobH (PCC7821_03840), cbiC (PCC7821_03965).
13) Cobyrinate => Cob(II)yrinate a,c diamide. Cobyrinate + 2 L-Glutamine + 2 ATP + 2 H2O <=> Cob(II)yrinate a,c diamide + 2 L-Glutamate + 2 ADP + 2 Orthophosphate (R05815, EC 6.3.5.11). Catalysed by cobyrinic acid a,c-diamide synthase: cbiA (PCC7821_01920).

Cobalamin biosynthesis, aerobic, uroporphyrinogen III => precorrin 2 => cobyrinate a,c-diamide (module M00925, partly present):
1) Uroporphyrinogen III => Precorrin 2. Reaction R03194 (cobA), as in step 1 of module M00924.
2) Precorrin 2 => Precorrin 3A. S-Adenosyl-L-methionine + Precorrin 2 <=> S-Adenosyl-L-homocysteine + Precorrin 3A + H+ (R03948, EC 2.1.1.130). Catalysed by precorrin-2/cobalt-factor-2 C20-methyltransferase: cobI.
3) Precorrin 3A => Precorrin 3B. Reaction R05217. No gene is listed for this step.
4) Precorrin 3B => Precorrin 4. S-Adenosyl-L-methionine + Precorrin 3B <=> S-Adenosyl-L-homocysteine + Precorrin 4 (R05180, EC 2.1.1.131). Catalysed by cobalt-precorrin 5A hydrolase / cobalt-factor III methyltransferase / precorrin-3B C17-methyltransferase: cobJ.
5) Precorrin 4 => Precorrin 5. S-Adenosyl-L-methionine + Precorrin 4 <=> S-Adenosyl-L-homocysteine + Precorrin 5 (R05181, EC 2.1.1.133). Catalysed by precorrin-4/cobalt-precorrin-4 C11-methyltransferase: cbiF.
6) Precorrin 5 => Precorrin 6X. Reaction R05219. No gene is listed for this step.
7) Precorrin 6X => Precorrin 6Y. Precorrin 6Y + NADP+ <=> Precorrin 6X + NADPH + H+ (R05150, EC 1.3.1.54). Catalysed by precorrin-6A/cobalt-precorrin-6A reductase: cobK.
8) Precorrin 6Y => Precorrin 8X. 2 S-Adenosyl-L-methionine + Precorrin 6Y <=> 2 S-Adenosyl-L-homocysteine + Precorrin 8X + CO2 (R05149, EC 2.1.1.132). Catalysed by precorrin-6B C5,15-methyltransferase / cobalt-precorrin-6B C5,C15-methyltransferase: cbiET, cobL.
9) Precorrin 8X <=> Hydrogenobyrinate (R05177, EC 5.4.99.61). Catalysed by precorrin-8X/cobalt-precorrin-8 methylmutase: cobH, cbiC.
10) Hydrogenobyrinate => Hydrogenobyrinate a,c diamide. Hydrogenobyrinate + 2 L-Glutamine + 2 ATP + 2 H2O <=> Hydrogenobyrinate a,c diamide + 2 Orthophosphate + 2 L-Glutamate + 2 ADP (R05224, EC 6.3.5.9). Catalysed by cobyrinic acid a,c-diamide synthase: cbiA.
11) Hydrogenobyrinate a,c diamide => Cob(II)yrinate a,c diamide. Hydrogenobyrinate a,c diamide + Cobalt ion + ATP + H2O <=> Cob(II)yrinate a,c diamide + Orthophosphate + ADP + H+ (R05227, EC 6.6.1.2). Catalysed by cobaltochelatase CobN: cobN (PCC7821_04066).

Riboflavin biosynthesis, plants and bacteria, GTP => riboflavin/FMN/FAD (module M00125, partly present):
1) GTP => 2,5-Diamino-6-(5-phospho-D-ribosylamino)pyrimidin-4(3H)-one. GTP + 4 H2O <=> Formate + 2,5-Diamino-6-(5-phospho-D-ribosylamino)pyrimidin-4(3H)-one + 2 Orthophosphate (R00425, EC 3.5.4.25). Catalysed by 3,4-dihydroxy 2-butanone 4-phosphate synthase / GTP cyclohydrolase II: ribBA (PCC7821_01043).
2) 2,5-Diamino-6-(5-phospho-D-ribosylamino)pyrimidin-4(3H)-one => 5-Amino-6-(5'-phosphoribosylamino)uracil. 2,5-Diamino-6-(5-phospho-D-ribosylamino)pyrimidin-4(3H)-one + H2O <=> 5-Amino-6-(5'-phosphoribosylamino)uracil + Ammonia (R03459, EC 3.5.4.26). Catalysed by diaminohydroxyphosphoribosylaminopyrimidine deaminase / 5-amino-6-(5-phosphoribosylamino)uracil reductase: ribD (PCC7821_03482).
3) 5-Amino-6-(5'-phosphoribosylamino)uracil => 5-Amino-6-(5'-phospho-D-ribitylamino)uracil. 5-Amino-6-(5'-phospho-D-ribitylamino)uracil + NADP+ <=> 5-Amino-6-(5'-phosphoribosylamino)uracil + NADPH + H+ (R03458, EC 1.1.1.193). Catalysed by diaminohydroxyphosphoribosylaminopyrimidine deaminase / 5-amino-6-(5-phosphoribosylamino)uracil reductase: ribD.
4) 5-Amino-6-(5'-phospho-D-ribitylamino)uracil => 5-Amino-6-(1-D-ribitylamino)uracil. Reaction R07280. No gene is listed for this step.
5) New starting compound: D-Ribulose 5-phosphate => L-3,4-Dihydroxybutan-2-one 4-phosphate. D-Ribulose 5-phosphate <=> L-3,4-Dihydroxybutan-2-one 4-phosphate + Formate (R07281, EC 4.1.99.12). Catalysed by 3,4-dihydroxy 2-butanone 4-phosphate synthase / GTP cyclohydrolase II: ribBA.
6) 5-Amino-6-(1-D-ribitylamino)uracil + L-3,4-Dihydroxybutan-2-one 4-phosphate => 6,7-Dimethyl-8-(D-ribityl)lumazine. 5-Amino-6-(1-D-ribitylamino)uracil + L-3,4-Dihydroxybutan-2-one 4-phosphate <=> 6,7-Dimethyl-8-(D-ribityl)lumazine + 2 H2O + Orthophosphate (R04457, EC 2.5.1.78). Catalysed by 6,7-dimethyl-8-ribityllumazine synthase: ribH (PCC7821_00416).
7) 6,7-Dimethyl-8-(D-ribityl)lumazine => Riboflavin. 2 6,7-Dimethyl-8-(D-ribityl)lumazine <=> Riboflavin + 5-Amino-6-(1-D-ribitylamino)uracil (R00066, EC 2.5.1.9). Catalysed by riboflavin synthase: ribE (PCC7821_00678).
8) Riboflavin => FMN. ATP + Riboflavin <=> ADP + FMN (R00549, EC 2.7.1.26). Catalysed by riboflavin kinase / FMN adenylyltransferase: ribF (PCC7821_02554).
9) FMN => FAD. ATP + FMN <=> Diphosphate + FAD (R00161, EC 2.7.7.2). Catalysed by riboflavin kinase / FMN adenylyltransferase: ribF.
